# De Novo Triacylglycerol Biosynthesis TG(20:4(5Z,8Z,11Z,14Z)/22:0/22:2(13Z,16Z)) (SMP0068075, PW069085)

Organism: Mus musculus
Category: Metabolic

## Description
A triglyceride (TG, triacylglycerol, TAG, or triacylglyceride) is an ester derived from glycerol and three fatty acids. Triglycerides are the main constituents of body fat in humans and other animals, as well as vegetable fat. They are also present in the blood to enable the bidirectional transference of adipose fat and blood glucose from the liver, and are a major component of human skin oils (Wikipedia). De novo biosynthesis of triglycerides is also known as the phosphatidic acid pathway, and it is mainly associated with the liver and adipose tissue. All membrane-localized enzymes are coloured dark green in the image. First, dihydroxyacetone phosphate (or glycerone phosphate) from glycolysis is used by the cytosolic enzyme glycerol-3-phosphate dehydrogenase [NAD(+)] to synthesize sn-glycerol 3-phosphate. Second, the mitochondrial outer membrane enzyme glycerol-3-phosphate acyltransferase esterifies an acyl-group to the sn-1 position of sn-glycerol 3-phosphate to form 1-acyl-sn-glycerol 3-phosphate (lysophosphatidic acid or LPA). The next three steps are localized to the endoplasmic reticulum membrane. The enzyme 1-acyl-sn-glycerol-3-phosphate acyltransferase converts LPA into phosphatidic acid (1,2-diacyl-sn-glycerol 3-phosphate) by esterifying an acyl-group to the sn-2 position of the glycerol backbone. Next, magnesium-dependent phosphatidate phosphatase catalyzes the conversion of phosphatidic acid into diacylglycerol. Last, the enzyme diacylglycerol O-acyltransferase synthesizes triacylglycerol from diacylglycerol and a fatty acyl-CoA.

## Reactions
1. NADH + Dihydroxyacetone phosphate + Hydrogen Ion => NAD + Glycerol 3-phosphate; catalyst: Glycerol-3-phosphate dehydrogenase [NAD(+)], cytoplasmic (Gpd1)
2. Arachidonyl-CoA + Glycerol 3-phosphate => Coenzyme A + LPA(20:4(5Z,8Z,11Z,14Z)/0:0); catalyst: Glycerol-3-phosphate acyltransferase 1, mitochondrial (Gpam)
3. Transport: LPA(20:4(5Z,8Z,11Z,14Z)/0:0) [Mitochondrial Outer Membrane] => LPA(20:4(5Z,8Z,11Z,14Z)/0:0) [Endoplasmic Reticulum Membrane]
4. LPA(20:4(5Z,8Z,11Z,14Z)/0:0) + Docosanoyl-CoA => Coenzyme A + PA(20:4(5Z,8Z,11Z,14Z)/22:0); catalyst: 1-acyl-sn-glycerol-3-phosphate acyltransferase beta (Agpat2)
5. PA(20:4(5Z,8Z,11Z,14Z)/22:0) + Water => DG(20:4(5Z,8Z,11Z,14Z)/22:0/0:0) + Phosphate; catalyst: Phosphatidate phosphatase LPIN1 (Lpin1)
6. DG(20:4(5Z,8Z,11Z,14Z)/22:0/0:0) + Docosadienoyl-CoA => Coenzyme A + TG(20:4(5Z,8Z,11Z,14Z)/22:0/22:2(13Z,16Z)); catalyst: Diacylglycerol O-acyltransferase 1 (Dgat1)

## Linked pathways
Glycolysis via Dihydroxyacetone phosphate

## Proteins
Diacylglycerol O-acyltransferase 1 (Dgat1, Q9Z2A7); Glycerol-3-phosphate acyltransferase 1, mitochondrial (Gpam, Q61586); Phosphatidate phosphatase LPIN1 (Lpin1, Q91ZP3); 1-acyl-sn-glycerol-3-phosphate acyltransferase beta (Agpat2, Q8K3K7); Glycerol-3-phosphate dehydrogenase [NAD(+)], cytoplasmic (Gpd1, P13707)

## Metabolites
Arachidonyl-CoA; Coenzyme A; DG(20:4(5Z,8Z,11Z,14Z)/22:0/0:0); Dihydroxyacetone phosphate; Docosadienoyl-CoA; Docosanoyl-CoA; Glycerol 3-phosphate; Hydrogen Ion; LPA(20:4(5Z,8Z,11Z,14Z)/0:0); NAD; NADH; PA(20:4(5Z,8Z,11Z,14Z)/22:0); Phosphate; TG(20:4(5Z,8Z,11Z,14Z)/22:0/22:2(13Z,16Z)); Water